Polycyclic aromatic hydrocarbon degradation in an organism or community that the file does not name
Subsystem of Salmonella_SEED_model (hariszaf/Salmonella-infantis-GEM), a genome-scale metabolic model of an organism or community that the file does not name. It holds 4 reactions and 3 genes.
The model file names no subsystems; reactions are grouped by the subsystem or pathway that their identifiers have in BiGG, VMH, KEGG or MetaCyc, so a group may be only a fragment of its pathway.

- H2O + NAD + 1-Hydroxy-2-naphthaldehyde <-> NADH + 2 H+ + 1-Hydroxy-2-naphthoate in the cytosol_0. rxn03921 (EC 1.2.1.-), encoded by fig|6666666.963724.peg.995.
- NADH + O2 + H+ + Terephthalate <-> NAD + Terephthalate-1,2-cis-dihydrodiol in the cytosol_0. benzene 1 4 dicarboxylate NADH oxygen oxidoreductase 1 2 hydroxylating (EC 1.14.12.15), encoded by fig|6666666.963724.peg.812.
- H2O + 2-Hydroxy-6-oxo-6-(2-carboxyphenyl)-hexa-2,4-dienoate <-> H+ + Oxopent-4-enoate + Phthalate in the cytosol_0. rxn07609 (EC 3.7.1.-), encoded by fig|6666666.963724.peg.4520.
- H2O + NAD + o-Formylbenzoic acid <-> NADH + 2 H+ + Phthalate in the cytosol_0. 2 formylbenzoate NAD plus oxidoreductase (EC 1.2.1.78), encoded by fig|6666666.963724.peg.995.